Organism: Homo sapiens
Category: Metabolic

Summary
A triglyceride (TG, triacylglycerol, TAG, or triacylglyceride) is an ester derived from glycerol and three fatty acids. Triglycerides are the main constituents of body fat in humans and other animals, as well as vegetable fat. They are also present in the blood to enable the bidirectional transference of adipose fat and blood glucose from the liver, and are a major component of human skin oils. (Wikipedia) De novo biosynthesis of triglycerides is also known as the phosphatidic acid pathway, and it is mainly associated with the liver and adipose tissue. All membrane-localized enzymes are coloured dark green in the image. First, dihydroxyacetone phosphate (or glycerone phosphate) from glycolysis is used by the cytosolic enzyme glycerol-3-phosphate dehydrogenase [NAD(+)] to synthesize sn-glycerol 3-phosphate. Second, the mitochondrial outer membrane enzyme glycerol-3-phosphate acyltransferase esterifies an acyl-group to the sn-1 position of sn-glycerol 3-phosphate to form 1-acyl-sn-glycerol 3-phosphate (lysophosphatidic acid or LPA). The next three steps are localized to the endoplasmic reticulum membrane. The enzyme 1-acyl-sn-glycerol-3-phosphate acyltransferase converts LPA into phosphatidic acid (1,2-diacyl-sn-glycerol 3-phosphate) by esterifying an acyl-group to the sn-2 position of the glycerol backbone. Next, magnesium-dependent phosphatidate phosphatase catalyzes the conversion of phosphatidic acid into diacylglycerol. Last, the enzyme diacylglycerol O-acyltransferase synthesizes triacylglycerol from diacylglycerol and a fatty acyl-CoA.

Reactions
1. NADH + Dihydroxyacetone phosphate + Hydrogen Ion => NAD + Glycerol 3-phosphate; catalyst: Glycerol-3-phosphate dehydrogenase [NAD(+)], cytoplasmic (GPD1)
2. Isononadecanoyl-CoA + Glycerol 3-phosphate => Coenzyme A + LPA(i-19:0/0:0); catalyst: Glycerol-3-phosphate acyltransferase 1, mitochondrial (GPAM)
3. LPA(i-19:0/0:0) + Isononadecanoyl-CoA => Coenzyme A + PA(i-19:0/i-19:0); catalyst: 1-acyl-sn-glycerol-3-phosphate acyltransferase alpha (AGPAT1)
4. Water + PA(i-19:0/i-19:0) => DG(i-19:0/i-19:0/0:0) + Phosphate; catalyst: Phosphatidate phosphatase LPIN1 (LPIN1)
5. Anteisopentacosanoyl-CoA + DG(i-19:0/i-19:0/0:0) => Coenzyme A + TG(i-19:0/i-19:0/a-25:0); catalyst: Diacylglycerol O-acyltransferase 1 (DGAT1)

Linked pathways
Glycolysis via Dihydroxyacetone phosphate

Proteins
Glycerol-3-phosphate acyltransferase 1, mitochondrial (GPAM, Q9HCL2); Glycerol-3-phosphate dehydrogenase [NAD(+)], cytoplasmic (GPD1, P21695); 1-acyl-sn-glycerol-3-phosphate acyltransferase alpha (AGPAT1, Q99943); Diacylglycerol O-acyltransferase 1 (DGAT1, O75907); Phosphatidate phosphatase LPIN1 (LPIN1, Q14693)

Metabolites
Anteisopentacosanoyl-CoA; Coenzyme A; DG(i-19:0/i-19:0/0:0); Dihydroxyacetone phosphate; Glycerol 3-phosphate; Hydrogen Ion; Isononadecanoyl-CoA; LPA(i-19:0/0:0); NAD; NADH; PA(i-19:0/i-19:0); Phosphate; TG(i-19:0/i-19:0/a-25:0); Water

References
PMID 18238778, PMID 21873652, PMID 16214399, PMID 8944226, PMID 24549054, PMID 7772607, PMID 14702039, PMID 17974005

Pathway: De Novo Triacylglycerol Biosynthesis TG(i-19:0/i-19:0/a-25:0) (SMP0039735, PW040639)